Pathway: Biosynthesis of secondary metabolites - Enterococcus gilvus (part 1 of 2)
KEGG pathway egv01110
Organism: Enterococcus gilvus (Prokaryotes > Bacteria > Bacilli > Enterococcus)
Genes are placed on KEGG's reference pathway by orthology. The organism may not use every step.
Class: Pathway map

Valine/isoleucine biosynthesis, pyruvate => valine / 2-oxobutanoate => isoleucine (module M00019, complete in this genome)
1) Pyruvate <=> (S)-2-Acetolactate. (S)-2-Acetolactate + CO2 <=> 2 Pyruvate (R00226, EC 2.2.1.6). Catalysed by acetolactate synthase I/II/III large subunit: ilvB (EGCR1_06380), EGCR1_06860; acetolactate synthase I/III small subunit: EGCR1_06375.
2) (S)-2-Acetolactate <=> 3-Hydroxy-3-methyl-2-oxobutanoic acid (R05071, EC 1.1.1.86). Catalysed by ketol-acid reductoisomerase: EGCR1_06370.
3) 3-Hydroxy-3-methyl-2-oxobutanoic acid <=> (R)-2,3-Dihydroxy-3-methylbutanoate. (R)-2,3-Dihydroxy-3-methylbutanoate + NADP+ <=> 3-Hydroxy-3-methyl-2-oxobutanoic acid + NADPH + H+ (R04440, EC 1.1.1.86). Catalysed by ketol-acid reductoisomerase: EGCR1_06370.
  Alternative to steps 2-3: (S)-2-Acetolactate => (R)-2,3-Dihydroxy-3-methylbutanoate. (R)-2,3-Dihydroxy-3-methylbutanoate + NADP+ <=> (S)-2-Acetolactate + NADPH + H+ (R04439, EC 1.1.1.86). Catalysed by ketol-acid reductoisomerase: EGCR1_06370.
4) (R)-2,3-Dihydroxy-3-methylbutanoate <=> 3-Methyl-2-oxobutanoic acid. (R)-2,3-Dihydroxy-3-methylbutanoate <=> 3-Methyl-2-oxobutanoic acid + H2O (R04441, EC 4.2.1.9). Catalysed by dihydroxy-acid dehydratase: ilvD (EGCR1_06385), EGCR1_09895.
5) 3-Methyl-2-oxobutanoic acid <=> L-Valine. L-Valine + 2-Oxoglutarate <=> 3-Methyl-2-oxobutanoic acid + L-Glutamate (R01214, EC 2.6.1.42). Catalysed by branched-chain amino acid aminotransferase: EGCR1_05185.
6) New starting compound: 2-Oxobutanoate <=> (S)-2-Aceto-2-hydroxybutanoate. Pyruvate + 2-Oxobutanoate <=> (S)-2-Aceto-2-hydroxybutanoate + CO2 (R08648, EC 2.2.1.6). Catalysed by acetolactate synthase I/II/III large subunit: ilvB, EGCR1_06860; acetolactate synthase I/III small subunit: EGCR1_06375.
7) (S)-2-Aceto-2-hydroxybutanoate <=> (R)-3-Hydroxy-3-methyl-2-oxopentanoate (R05069, EC 1.1.1.86). Catalysed by ketol-acid reductoisomerase: EGCR1_06370.
8) (R)-3-Hydroxy-3-methyl-2-oxopentanoate <=> (R)-2,3-Dihydroxy-3-methylpentanoate. (R)-2,3-Dihydroxy-3-methylpentanoate + NADP+ <=> (R)-3-Hydroxy-3-methyl-2-oxopentanoate + NADPH + H+ (R05068, EC 1.1.1.86). Catalysed by ketol-acid reductoisomerase: EGCR1_06370.
9) (R)-2,3-Dihydroxy-3-methylpentanoate <=> (S)-3-Methyl-2-oxopentanoic acid. (R)-2,3-Dihydroxy-3-methylpentanoate <=> (S)-3-Methyl-2-oxopentanoic acid + H2O (R05070, EC 4.2.1.9). Catalysed by dihydroxy-acid dehydratase: ilvD, EGCR1_09895.
10) (S)-3-Methyl-2-oxopentanoic acid <=> L-Isoleucine. L-Isoleucine + 2-Oxoglutarate <=> (S)-3-Methyl-2-oxopentanoic acid + L-Glutamate (R02199, EC 2.6.1.42). Catalysed by branched-chain amino acid aminotransferase: EGCR1_05185.

Histidine biosynthesis, PRPP => histidine (module M00026, complete in this genome)
1) 5-Phospho-alpha-D-ribose 1-diphosphate <=> 1-(5-Phospho-D-ribosyl)-ATP. 1-(5-Phospho-D-ribosyl)-ATP + Diphosphate <=> ATP + 5-Phospho-alpha-D-ribose 1-diphosphate (R01071, EC 2.4.2.17). Catalysed by ATP phosphoribosyltransferase: EGCR1_01965.
2) 1-(5-Phospho-D-ribosyl)-ATP <=> Phosphoribosyl-AMP. 1-(5-Phospho-D-ribosyl)-ATP + H2O <=> Phosphoribosyl-AMP + Diphosphate (R04035, EC 3.6.1.31). Catalysed by phosphoribosyl-AMP cyclohydrolase / phosphoribosyl-ATP pyrophosphohydrolase: EGCR1_02000.
3) Phosphoribosyl-AMP <=> 5-(5-Phospho-D-ribosylaminoformimino)-1-(5-phosphoribosyl)-imidazole-4-carboxamide. Phosphoribosyl-AMP + H2O <=> 5-(5-Phospho-D-ribosylaminoformimino)-1-(5-phosphoribosyl)-imidazole-4-carboxamide (R04037, EC 3.5.4.19). Catalysed by phosphoribosyl-AMP cyclohydrolase / phosphoribosyl-ATP pyrophosphohydrolase: EGCR1_02000.
4) 5-(5-Phospho-D-ribosylaminoformimino)-1-(5-phosphoribosyl)-imidazole-4-carboxamide <=> N-(5'-Phospho-D-1'-ribulosylformimino)-5-amino-1-(5''-phospho-D-ribosyl)-4-imidazolecarboxamide (R04640, EC 5.3.1.16). Catalysed by phosphoribosylformimino-5-aminoimidazole carboxamide ribotide isomerase: hisA (EGCR1_01990).
5) N-(5'-Phospho-D-1'-ribulosylformimino)-5-amino-1-(5''-phospho-D-ribosyl)-4-imidazolecarboxamide <=> D-erythro-1-(Imidazol-4-yl)glycerol 3-phosphate. N-(5'-Phospho-D-1'-ribulosylformimino)-5-amino-1-(5''-phospho-D-ribosyl)-4-imidazolecarboxamide + L-Glutamine <=> D-erythro-1-(Imidazol-4-yl)glycerol 3-phosphate + 1-(5'-Phosphoribosyl)-5-amino-4-imidazolecarboxamide + L-Glutamate (R04558, EC 4.3.2.10). Catalysed by imidazole glycerol-phosphate synthase subunit HisF: EGCR1_01995; imidazole glycerol-phosphate synthase subunit HisH: EGCR1_01985.
6) D-erythro-1-(Imidazol-4-yl)glycerol 3-phosphate <=> 3-(Imidazol-4-yl)-2-oxopropyl phosphate. D-erythro-1-(Imidazol-4-yl)glycerol 3-phosphate <=> 3-(Imidazol-4-yl)-2-oxopropyl phosphate + H2O (R03457, EC 4.2.1.19). Catalysed by imidazoleglycerol-phosphate dehydratase: EGCR1_01980.
7) 3-(Imidazol-4-yl)-2-oxopropyl phosphate <=> L-Histidinol phosphate. L-Histidinol phosphate + 2-Oxoglutarate <=> 3-(Imidazol-4-yl)-2-oxopropyl phosphate + L-Glutamate (R03243, EC 2.6.1.9). Catalysed by histidinol-phosphate aminotransferase: EGCR1_01975.
8) L-Histidinol phosphate <=> L-Histidinol. L-Histidinol phosphate + H2O <=> L-Histidinol + Orthophosphate (R03013, EC 3.1.3.15). Catalysed by histidinol-phosphatase (PHP family): EGCR1_02005.
9) L-Histidinol <=> L-Histidinal. L-Histidinol + NAD+ <=> L-Histidinal + NADH + H+ (R03012, EC 1.1.1.23). Catalysed by histidinol dehydrogenase: hisD (EGCR1_01970).
10) L-Histidinal <=> L-Histidine. L-Histidinal + H2O + NAD+ <=> L-Histidine + NADH + H+ (R01163, EC 1.1.1.23). Catalysed by histidinol dehydrogenase: hisD.

Threonine biosynthesis, aspartate => homoserine => threonine (module M00018, complete in this genome)
1) L-Aspartate <=> 4-Phospho-L-aspartate. ATP + L-Aspartate <=> ADP + 4-Phospho-L-aspartate (R00480, EC 2.7.2.4). Catalysed by aspartate kinase: EGCR1_01395.
2) 4-Phospho-L-aspartate <=> L-Aspartate 4-semialdehyde. L-Aspartate 4-semialdehyde + Orthophosphate + NADP+ <=> 4-Phospho-L-aspartate + NADPH + H+ (R02291, EC 1.2.1.11). Catalysed by aspartate-semialdehyde dehydrogenase: EGCR1_01070.
3) L-Aspartate 4-semialdehyde <=> L-Homoserine. L-Homoserine + NAD+ <=> L-Aspartate 4-semialdehyde + NADH + H+ (R01773, EC 1.1.1.3). Catalysed by homoserine dehydrogenase: EGCR1_01880. Alternatively: L-Homoserine + NADP+ <=> L-Aspartate 4-semialdehyde + NADPH + H+ (R01775, EC 1.1.1.3). Catalysed by homoserine dehydrogenase: EGCR1_01880.
4) L-Homoserine <=> O-Phospho-L-homoserine. ATP + L-Homoserine <=> ADP + O-Phospho-L-homoserine (R01771, EC 2.7.1.39). Catalysed by homoserine kinase: EGCR1_01890.
5) O-Phospho-L-homoserine <=> L-Threonine. O-Phospho-L-homoserine + H2O <=> L-Threonine + Orthophosphate (R01466, EC 4.2.3.1). Catalysed by threonine synthase: EGCR1_01885.

Leucine biosynthesis, 2-oxoisovalerate => 2-oxoisocaproate (module M00432, complete in this genome)
1) 3-Methyl-2-oxobutanoic acid + Acetyl-CoA <=> alpha-Isopropylmalate. alpha-Isopropylmalate + CoA <=> Acetyl-CoA + 3-Methyl-2-oxobutanoic acid + H2O (R01213, EC 2.3.3.13). Catalysed by 2-isopropylmalate synthase: EGCR1_09155.
2) alpha-Isopropylmalate <=> (2R,3S)-3-Isopropylmalate. alpha-Isopropylmalate <=> 2-Isopropylmaleate + H2O (R03968, EC 4.2.1.33). Catalysed by 3-isopropylmalate/(R)-2-methylmalate dehydratase large subunit: leuC (EGCR1_09165); 3-isopropylmalate/(R)-2-methylmalate dehydratase small subunit: leuD (EGCR1_09170). Then: (2R,3S)-3-Isopropylmalate <=> 2-Isopropylmaleate + H2O (R04001, EC 4.2.1.33). Catalysed by 3-isopropylmalate/(R)-2-methylmalate dehydratase large subunit: leuC; 3-isopropylmalate/(R)-2-methylmalate dehydratase small subunit: leuD.
3) (2R,3S)-3-Isopropylmalate => 4-Methyl-2-oxopentanoate. (2R,3S)-3-Isopropylmalate + NAD+ <=> (2S)-2-Isopropyl-3-oxosuccinate + NADH + H+ (R04426, EC 1.1.1.85). Catalysed by 3-isopropylmalate dehydrogenase: leuB (EGCR1_09160). Then: 4-Methyl-2-oxopentanoate + CO2 <=> (2S)-2-Isopropyl-3-oxosuccinate (R01652). Non-enzymatic.

dTDP-L-Rha biosynthesis, Glc-1P => dTDP-L-Rha (module M00793, complete in this genome)
1) D-Glucose 1-phosphate <=> dTDP-glucose. dTTP + D-Glucose 1-phosphate <=> Diphosphate + dTDP-glucose (R02328, EC 2.7.7.24). Catalysed by glucose-1-phosphate thymidylyltransferase: rfbA (EGCR1_08155).
2) dTDP-glucose <=> dTDP-4-oxo-6-deoxy-D-glucose. dTDP-glucose <=> dTDP-4-oxo-6-deoxy-D-glucose + H2O (R06513, EC 4.2.1.46). Catalysed by dTDP-glucose 4,6-dehydratase: rfbB (EGCR1_08145).
3) dTDP-4-oxo-6-deoxy-D-glucose <=> dTDP-4-dehydro-beta-L-rhamnose (R06514, EC 5.1.3.13). Catalysed by dTDP-4-dehydrorhamnose 3,5-epimerase: rfbC (EGCR1_08150).
4) dTDP-4-dehydro-beta-L-rhamnose <=> dTDP-L-rhamnose. dTDP-L-rhamnose + NADP+ <=> dTDP-4-dehydro-beta-L-rhamnose + NADPH + H+ (R02777, EC 1.1.1.133). Catalysed by dTDP-4-dehydrorhamnose reductase: rfbD (EGCR1_08140).

C10-C20 isoprenoid biosynthesis, bacteria (module M00364, complete in this genome)
1) Dimethylallyl diphosphate + Isopentenyl diphosphate <=> Geranyl diphosphate. Dimethylallyl diphosphate + Isopentenyl diphosphate <=> Diphosphate + Geranyl diphosphate (R01658, EC 2.5.1.1). Catalysed by geranylgeranyl diphosphate synthase, type II: EGCR1_08345.
2) Geranyl diphosphate + Isopentenyl diphosphate <=> trans,trans-Farnesyl diphosphate. Geranyl diphosphate + Isopentenyl diphosphate <=> Diphosphate + trans,trans-Farnesyl diphosphate (R02003, EC 2.5.1.10). Catalysed by geranylgeranyl diphosphate synthase, type II: EGCR1_08345.
3) trans,trans-Farnesyl diphosphate + Isopentenyl diphosphate <=> Geranylgeranyl diphosphate. trans,trans-Farnesyl diphosphate + Isopentenyl diphosphate <=> Diphosphate + Geranylgeranyl diphosphate (R02061, EC 2.5.1.29). Catalysed by geranylgeranyl diphosphate synthase, type II: EGCR1_08345.

Cysteine biosynthesis, serine => cysteine (module M00021, complete in this genome)
1) L-Serine <=> O-Acetyl-L-serine. L-Serine + Acetyl-CoA <=> O-Acetyl-L-serine + CoA (R00586, EC 2.3.1.30). Catalysed by serine O-acetyltransferase: cysE (EGCR1_13205).
2) O-Acetyl-L-serine + Hydrogen sulfide <=> L-Cysteine. O-Acetyl-L-serine + Hydrogen sulfide <=> L-Cysteine + Acetate (R00897, EC 2.5.1.47). Catalysed by cysteine synthase: cysK (EGCR1_06020), EGCR1_11660.

Lysine biosynthesis, DAP aminotransferase pathway, aspartate => lysine (module M00527, partly present)
1) L-Aspartate <=> 4-Phospho-L-aspartate. Reaction R00480 (EGCR1_01395), as in step 1 of module M00018.
2) 4-Phospho-L-aspartate <=> L-Aspartate 4-semialdehyde. Reaction R02291 (EGCR1_01070), as in step 2 of module M00018.
3) L-Aspartate 4-semialdehyde <=> (2S,4S)-4-Hydroxy-2,3,4,5-tetrahydrodipicolinate. L-Aspartate 4-semialdehyde + Pyruvate <=> (2S,4S)-4-Hydroxy-2,3,4,5-tetrahydrodipicolinate + H2O (R10147, EC 4.3.3.7). Catalysed by 4-hydroxy-tetrahydrodipicolinate synthase: EGCR1_14020, dapA (EGCR1_15050).
4) (2S,4S)-4-Hydroxy-2,3,4,5-tetrahydrodipicolinate <=> 2,3,4,5-Tetrahydrodipicolinate. 2,3,4,5-Tetrahydrodipicolinate + NAD+ + H2O <=> (2S,4S)-4-Hydroxy-2,3,4,5-tetrahydrodipicolinate + NADH + H+ (R04198, EC 1.17.1.8). Catalysed by 4-hydroxy-tetrahydrodipicolinate reductase: EGCR1_09875, EGCR1_14015. Alternatively: 2,3,4,5-Tetrahydrodipicolinate + NADP+ + H2O <=> (2S,4S)-4-Hydroxy-2,3,4,5-tetrahydrodipicolinate + NADPH + H+ (R04199, EC 1.17.1.8). Catalysed by 4-hydroxy-tetrahydrodipicolinate reductase: EGCR1_09875, EGCR1_14015.
5) 2,3,4,5-Tetrahydrodipicolinate <=> LL-2,6-Diaminoheptanedioate. Reaction R07613. No gene is listed for this step.
6) LL-2,6-Diaminoheptanedioate <=> meso-2,6-Diaminoheptanedioate (R02735, EC 5.1.1.7). Catalysed by diaminopimelate epimerase: EGCR1_14060.
7) meso-2,6-Diaminoheptanedioate <=> L-Lysine. meso-2,6-Diaminoheptanedioate <=> L-Lysine + CO2 (R00451, EC 4.1.1.20). Catalysed by diaminopimelate decarboxylase: lysA (EGCR1_14055).

Shikimate pathway, phosphoenolpyruvate + erythrose-4P => chorismate (module M00022, partly present)
1) Phosphoenolpyruvate + D-Erythrose 4-phosphate <=> 2-Dehydro-3-deoxy-D-arabino-heptonate 7-phosphate. Phosphoenolpyruvate + D-Erythrose 4-phosphate + H2O <=> 2-Dehydro-3-deoxy-D-arabino-heptonate 7-phosphate + Orthophosphate (R01826, EC 2.5.1.54). Catalysed by 3-deoxy-7-phosphoheptulonate synthase: aroF (EGCR1_05505).
2) 2-Dehydro-3-deoxy-D-arabino-heptonate 7-phosphate <=> 3-Dehydroquinate. 2-Dehydro-3-deoxy-D-arabino-heptonate 7-phosphate <=> 3-Dehydroquinate + Orthophosphate (R03083, EC 4.2.3.4). Catalysed by 3-dehydroquinate synthase: EGCR1_03770, aroB (EGCR1_05510).
3) 3-Dehydroquinate <=> 3-Dehydroshikimate. 3-Dehydroquinate <=> 3-Dehydroshikimate + H2O (R03084, EC 4.2.1.10). Catalysed by 3-dehydroquinate dehydratase I: aroD (EGCR1_06645), EGCR1_12430.
4) 3-Dehydroshikimate <=> Shikimate. Reaction R02413. No gene is listed for this step.
5) Shikimate <=> Shikimate 3-phosphate. ATP + Shikimate <=> ADP + Shikimate 3-phosphate (R02412, EC 2.7.1.71). Catalysed by shikimate kinase: EGCR1_05530.
6) Shikimate 3-phosphate <=> 5-O-(1-Carboxyvinyl)-3-phosphoshikimate. Phosphoenolpyruvate + Shikimate 3-phosphate <=> Orthophosphate + 5-O-(1-Carboxyvinyl)-3-phosphoshikimate (R03460, EC 2.5.1.19). Catalysed by 3-phosphoshikimate 1-carboxyvinyltransferase: aroA (EGCR1_05525).
7) 5-O-(1-Carboxyvinyl)-3-phosphoshikimate <=> Chorismate. 5-O-(1-Carboxyvinyl)-3-phosphoshikimate <=> Chorismate + Orthophosphate (R01714, EC 4.2.3.5). Catalysed by chorismate synthase: EGCR1_05515.

Tryptophan biosynthesis, chorismate => tryptophan (module M00023, partly present)
1) Chorismate <=> Anthranilate. Chorismate + Ammonia <=> Anthranilate + Pyruvate + H2O (R00985, EC 4.1.3.27). Catalysed by anthranilate synthase component II: EGCR1_14620. Alternatively: Chorismate + L-Glutamine <=> Anthranilate + Pyruvate + L-Glutamate (R00986, EC 4.1.3.27). Catalysed by anthranilate synthase component II: EGCR1_14620.
2) Anthranilate <=> N-(5-Phospho-D-ribosyl)anthranilate. N-(5-Phospho-D-ribosyl)anthranilate + Diphosphate <=> Anthranilate + 5-Phospho-alpha-D-ribose 1-diphosphate (R01073, EC 2.4.2.18). Catalysed by anthranilate phosphoribosyltransferase: trpD (EGCR1_14625).
3) N-(5-Phospho-D-ribosyl)anthranilate <=> 1-(2-Carboxyphenylamino)-1-deoxy-D-ribulose 5-phosphate (R03509, EC 5.3.1.24). Catalysed by phosphoribosylanthranilate isomerase: EGCR1_14635.
4) 1-(2-Carboxyphenylamino)-1-deoxy-D-ribulose 5-phosphate <=> Indoleglycerol phosphate. 1-(2-Carboxyphenylamino)-1-deoxy-D-ribulose 5-phosphate <=> Indoleglycerol phosphate + CO2 + H2O (R03508, EC 4.1.1.48). Catalysed by indole-3-glycerol phosphate synthase: EGCR1_14630.
5) Indoleglycerol phosphate <=> L-Tryptophan. L-Serine + Indoleglycerol phosphate <=> L-Tryptophan + D-Glyceraldehyde 3-phosphate + H2O (R02722, EC 4.2.1.20). Catalysed by tryptophan synthase alpha chain: EGCR1_14645; tryptophan synthase beta chain: trpB (EGCR1_14640).

C5 isoprenoid biosynthesis, mevalonate pathway (module M00095, partly present)
1) Acetyl-CoA <=> Acetoacetyl-CoA. 2 Acetyl-CoA <=> CoA + Acetoacetyl-CoA (R00238, EC 2.3.1.9). Catalysed by acetyl-CoA C-acetyltransferase: EGCR1_13025.
2) Acetoacetyl-CoA + Acetyl-CoA <=> (S)-3-Hydroxy-3-methylglutaryl-CoA. (S)-3-Hydroxy-3-methylglutaryl-CoA + CoA <=> Acetyl-CoA + H2O + Acetoacetyl-CoA (R01978, EC 2.3.3.10). Catalysed by hydroxymethylglutaryl-CoA synthase: EGCR1_02925.
3) (S)-3-Hydroxy-3-methylglutaryl-CoA <=> (R)-Mevalonate. Reaction R02082. No gene is listed for this step.
4) (R)-Mevalonate <=> (R)-5-Phosphomevalonate. ATP + (R)-Mevalonate <=> ADP + (R)-5-Phosphomevalonate (R02245, EC 2.7.1.36). Catalysed by mevalonate kinase: mvk (EGCR1_13980).
5) (R)-5-Phosphomevalonate <=> (R)-5-Diphosphomevalonate. ATP + (R)-5-Phosphomevalonate <=> ADP + (R)-5-Diphosphomevalonate (R03245, EC 2.7.4.2). Catalysed by phosphomevalonate kinase: EGCR1_13970.
6) (R)-5-Diphosphomevalonate <=> Isopentenyl diphosphate. ATP + (R)-5-Diphosphomevalonate <=> ADP + Orthophosphate + Isopentenyl diphosphate + CO2 (R01121, EC 4.1.1.33). Catalysed by diphosphomevalonate decarboxylase: mvaD (EGCR1_13975).
7) Isopentenyl diphosphate <=> Dimethylallyl diphosphate (R01123, EC 5.3.3.2). Catalysed by isopentenyl-diphosphate Delta-isomerase: EGCR1_13965.

Ornithine-ammonia cycle (module M00978, partly present)
1) Ammonia <=> L-Glutamine. ATP + L-Glutamate + Ammonia <=> ADP + Orthophosphate + L-Glutamine (R00253, EC 6.3.1.2). Catalysed by glutamine synthetase: glnA (EGCR1_03390).
2) L-Glutamine <=> Carbamoyl phosphate. 2 ATP + L-Glutamine + HCO3- + H2O <=> 2 ADP + Orthophosphate + L-Glutamate + Carbamoyl phosphate (R00575, EC 6.3.5.5). Catalysed by carbamoyl-phosphate synthase large subunit: EGCR1_05440; carbamoyl-phosphate synthase small subunit: EGCR1_05435.
3) Carbamoyl phosphate <=> L-Citrulline. Carbamoyl phosphate + L-Ornithine <=> Orthophosphate + L-Citrulline (R01398, EC 2.1.3.3). Catalysed by ornithine carbamoyltransferase: argF (EGCR1_07580).
4) L-Citrulline <=> N-(L-Arginino)succinate. ATP + L-Citrulline + L-Aspartate <=> AMP + Diphosphate + N-(L-Arginino)succinate (R01954, EC 6.3.4.5). Catalysed by argininosuccinate synthase: EGCR1_12160.
5) N-(L-Arginino)succinate <=> L-Arginine. N-(L-Arginino)succinate <=> Fumarate + L-Arginine (R01086, EC 4.3.2.1). Catalysed by argininosuccinate lyase: argH (EGCR1_12165).
6) L-Arginine <=> CO2 + Ammonia. Reaction R13308. No gene is listed for this step.

Trehalose biosynthesis, D-glucose-1P => trehalose (module M00565, partly present)
1) D-Glucose 1-phosphate <=> ADP-glucose. ATP + D-Glucose 1-phosphate <=> Diphosphate + ADP-glucose (R00948, EC 2.7.7.27). Catalysed by glucose-1-phosphate adenylyltransferase: EGCR1_04325, glgD (EGCR1_04330).
2) ADP-glucose <=> Amylose. ADP-glucose + Amylose <=> ADP + Amylose (R02421, EC 2.4.1.21). Catalysed by starch synthase: EGCR1_04335.
3) Amylose <=> Starch (R02110, EC 2.4.1.18). Catalysed by 1,4-alpha-glucan branching enzyme: EGCR1_04320.
4) Starch <=> Maltodextrin. Reaction R11261. No gene is listed for this step.
5) Maltodextrin <=> 1-alpha-D-[(1->4)-alpha-D-Glucosyl](n-1)-alpha-D-glucopyranoside. Reaction R01824. No gene is listed for this step.
6) 1-alpha-D-[(1->4)-alpha-D-Glucosyl](n-1)-alpha-D-glucopyranoside <=> alpha,alpha-Trehalose. Reaction R11256. No gene is listed for this step.

Further reactions
  trans,trans-Farnesyl diphosphate <=> Presqualene diphosphate. 2 trans,trans-Farnesyl diphosphate <=> Diphosphate + Presqualene diphosphate (R00702, EC 2.5.1.96). Catalysed by 4,4'-diapophytoene synthase: EGCR1_04840.
  15-cis-Phytoene <=> all-trans-Phytofluene. 15-cis-Phytoene + Acceptor <=> all-trans-Phytofluene + Reduced acceptor (R09692, EC 1.3.99.28, 1.3.99.29, 1.3.99.31). Catalysed by phytoene desaturase: crtI (EGCR1_04835).
  all-trans-Phytofluene <=> all-trans-zeta-Carotene. all-trans-Phytofluene + Acceptor <=> all-trans-zeta-Carotene + Reduced acceptor (R04787, EC 1.3.99.28, 1.3.99.29, 1.3.99.31). Catalysed by phytoene desaturase: crtI.
  all-trans-zeta-Carotene <=> all-trans-Neurosporene. all-trans-zeta-Carotene + Reduced acceptor + Oxygen <=> all-trans-Neurosporene + 2 H2O + Acceptor (R04798, EC 1.3.99.26, 1.3.99.28, 1.3.99.31). Catalysed by phytoene desaturase: crtI.
  all-trans-Neurosporene <=> Lycopene. all-trans-Neurosporene + Reduced acceptor + Oxygen <=> Lycopene + Acceptor + 2 H2O (R04800, EC 1.3.99.26, 1.3.99.31). Catalysed by phytoene desaturase: crtI.
  (S)-3-Hydroxy-3-methylglutaryl-CoA <=> (R)-Mevalonate. (R)-Mevalonate + CoA + 2 NAD+ <=> (S)-3-Hydroxy-3-methylglutaryl-CoA + 2 NADH + 2 H+ (R02081, EC 1.1.1.88). Catalysed by hydroxymethylglutaryl-CoA reductase: EGCR1_02930.
  Isochorismate <=> 2-Succinyl-5-enolpyruvyl-6-hydroxy-3-cyclohexene-1-carboxylate. Isochorismate + 2-Oxoglutarate <=> 2-Succinyl-5-enolpyruvyl-6-hydroxy-3-cyclohexene-1-carboxylate + CO2 (R08165, EC 2.2.1.9). Catalysed by 2-succinyl-5-enolpyruvyl-6-hydroxy-3-cyclohexene-1-carboxylate synthase: EGCR1_10135.
  Coproporphyrinogen III <=> Protoporphyrinogen IX. Coproporphyrinogen III + 2 S-Adenosyl-L-methionine <=> Protoporphyrinogen IX + 2 CO2 + 2 L-Methionine + 2 5'-Deoxyadenosine (R06895, EC 1.3.98.3). Catalysed by oxygen-independent coproporphyrinogen III oxidase: EGCR1_03740.
  2-Phosphoglycolate <=> Glycolate. 2-Phosphoglycolate + H2O <=> Glycolate + Orthophosphate (R01334, EC 3.1.3.18). Catalysed by phosphoglycolate phosphatase: EGCR1_01245.
  Glycine <=> L-Serine. 5,10-Methylenetetrahydrofolate + Glycine + H2O <=> Tetrahydrofolate + L-Serine (R00945, EC 2.1.2.1). Catalysed by glycine hydroxymethyltransferase: EGCR1_08615.
  Hydroxypyruvate <=> D-Glycerate. D-Glycerate + NAD+ <=> Hydroxypyruvate + NADH + H+ (R01388, EC 1.1.1.29). Catalysed by glycerate dehydrogenase: EGCR1_02510, EGCR1_17900.
  Glycine <=> Ammonia. Glycine + Tetrahydrofolate + NAD+ <=> 5,10-Methylenetetrahydrofolate + Ammonia + CO2 + NADH + H+ (R01221, EC 1.4.1.27). Catalysed by dihydrolipoyl dehydrogenase: lpdA (EGCR1_05875), lpdA (EGCR1_13000), lpdA (EGCR1_17670); glycine cleavage system H protein: EGCR1_08580.
  5-Amino-6-(5'-phospho-D-ribitylamino)uracil <=> 5-Amino-6-(1-D-ribitylamino)uracil. 5-Amino-6-(5'-phospho-D-ribitylamino)uracil + H2O <=> 5-Amino-6-(1-D-ribitylamino)uracil + Orthophosphate (R07280, EC 3.1.3.104). Catalysed by 5-amino-6-(5-phospho-D-ribitylamino)uracil phosphatase: EGCR1_06550.
  Riboflavin <=> FMN. ATP + Riboflavin <=> ADP + FMN (R00549, EC 2.7.1.26). Catalysed by riboflavin kinase / FMN adenylyltransferase: ribF (EGCR1_07480).
  FMN <=> FAD. ATP + FMN <=> Diphosphate + FAD (R00161, EC 2.7.7.2). Catalysed by riboflavin kinase / FMN adenylyltransferase: ribF.
  1,4-Dihydroxy-2-naphthoate + all-trans-Polyprenyl diphosphate <=> Demethylmenaquinol. all-trans-Polyprenyl diphosphate + 1,4-Dihydroxy-2-naphthoate <=> Demethylmenaquinol + Diphosphate + CO2 (R10757, EC 2.5.1.74). Catalysed by 1,4-dihydroxy-2-naphthoate polyprenyltransferase: EGCR1_01030, EGCR1_05110, EGCR1_14280, EGCR1_14285.
  D-Fructose 6-phosphate <=> D-Mannose 6-phosphate. D-Mannose 6-phosphate <=> D-Fructose 6-phosphate (R00772, EC 5.3.1.8). Catalysed by mannose-6-phosphate isomerase: EGCR1_00750, manA (EGCR1_08670).
  4-(Cytidine 5'-diphospho)-2-C-methyl-D-erythritol <=> 2-Phospho-4-(cytidine 5'-diphospho)-2-C-methyl-D-erythritol. 4-(Cytidine 5'-diphospho)-2-C-methyl-D-erythritol + ATP <=> 2-Phospho-4-(cytidine 5'-diphospho)-2-C-methyl-D-erythritol + ADP (R05634, EC 2.7.1.148). Catalysed by 4-diphosphocytidyl-2-C-methyl-D-erythritol kinase: EGCR1_13295.
  Anthraniloyl-CoA <=> 2-Methylquinolin-4-ol. Anthraniloyl-CoA + 2 Malonyl-CoA <=> 2-Methylquinolin-4-ol + 3 CO2 + 3 CoA (R12049, EC 2.3.1.-). Catalysed by acyl carrier protein: EGCR1_07855, acpP (EGCR1_13675).
  Indoleglycerol phosphate <=> Indole. Indoleglycerol phosphate <=> Indole + D-Glyceraldehyde 3-phosphate (R02340, EC 4.2.1.20). Catalysed by tryptophan synthase alpha chain: EGCR1_14645; tryptophan synthase beta chain: trpB.
  L-Methionine <=> S-Adenosyl-L-methionine. Orthophosphate + Diphosphate + S-Adenosyl-L-methionine <=> ATP + L-Methionine + H2O (R00177, EC 2.5.1.6). Catalysed by S-adenosylmethionine synthetase: EGCR1_10765.
  Acetyl-CoA + Oxaloacetate <=> Citrate. Citrate + CoA <=> Acetyl-CoA + H2O + Oxaloacetate (R00351, EC 2.3.3.1, 2.3.3.5). Catalysed by citrate synthase: EGCR1_06825.
  Citrate <=> cis-Aconitate. Citrate <=> cis-Aconitate + H2O (R01325, EC 4.2.1.3). Catalysed by aconitate hydratase: acnA (EGCR1_06830).
  cis-Aconitate <=> Isocitrate. Isocitrate <=> cis-Aconitate + H2O (R01900, EC 4.2.1.3). Catalysed by aconitate hydratase: acnA.
  2-Dehydropantoate <=> (R)-Pantoate. (R)-Pantoate + NADP+ <=> 2-Dehydropantoate + NADPH + H+ (R02472, EC 1.1.1.169). Catalysed by 2-dehydropantoate 2-reductase: EGCR1_02825.
  L-Aspartate <=> beta-Alanine. L-Aspartate <=> beta-Alanine + CO2 (R00489, EC 4.1.1.15). Catalysed by glutamate decarboxylase: EGCR1_15695, EGCR1_16575.
  Prephenate <=> Phenylpyruvate. Prephenate <=> Phenylpyruvate + H2O + CO2 (R01373, EC 4.2.1.51). Catalysed by prephenate dehydratase: EGCR1_05535.
  Phenylpyruvate <=> L-Phenylalanine. L-Phenylalanine + 2-Oxoglutarate <=> Phenylpyruvate + L-Glutamate (R00694, EC 2.6.1.9). Catalysed by histidinol-phosphate aminotransferase: EGCR1_01975.
  L-Arogenate <=> L-Phenylalanine. L-Arogenate <=> L-Phenylalanine + H2O + CO2 (R00691, EC 4.2.1.51). Catalysed by prephenate dehydratase: EGCR1_05535.
  Presqualene diphosphate <=> 4,4'-Diapophytoene. Presqualene diphosphate <=> 4,4'-Diapophytoene + Diphosphate (R09793, EC 2.5.1.96). Catalysed by 4,4'-diapophytoene synthase: EGCR1_04840.
  L-Glutamate + L-Cysteine => gamma-L-Glutamyl-L-cysteine. ATP + L-Glutamate + L-Cysteine <=> ADP + Orthophosphate + gamma-L-Glutamyl-L-cysteine (R00894, EC 6.3.2.2). Catalysed by glutamate---cysteine ligase: EGCR1_13715.
  trans,trans-Farnesyl diphosphate <=> di-trans,poly-cis-Undecaprenyl diphosphate. trans,trans-Farnesyl diphosphate + 8 Isopentenyl diphosphate <=> di-trans,poly-cis-Undecaprenyl diphosphate + 8 Diphosphate (R06447, EC 2.5.1.31). Catalysed by undecaprenyl diphosphate synthase: EGCR1_07545.
  Acyl-carrier protein + Malonyl-CoA <=> Malonyl-[acyl-carrier protein]. Malonyl-CoA + Acyl-carrier protein <=> CoA + Malonyl-[acyl-carrier protein] (R01626, EC 2.3.1.39). Catalysed by [acyl-carrier-protein] S-malonyltransferase: fabD (EGCR1_07850).
  Acetyl-CoA <=> Malonyl-CoA. ATP + Acetyl-CoA + HCO3- <=> ADP + Orthophosphate + Malonyl-CoA (R00742, EC 6.4.1.2). Catalysed by acetyl-CoA carboxylase, biotin carboxylase subunit: EGCR1_07825; acetyl-CoA carboxylase carboxyl transferase subunit alpha: EGCR1_07815; acetyl-CoA carboxylase carboxyl transferase subunit beta: EGCR1_07820; acetyl-CoA carboxylase biotin carboxyl carrier protein: accB (EGCR1_07835).
  Acetaldehyde <=> Acetate. Acetaldehyde + NAD+ + H2O <=> Acetate + NADH + H+ (R00710, EC 1.2.1.3). Catalysed by aldehyde dehydrogenase (NAD+): EGCR1_18020.
  cis-beta-D-Glucosyl-2-hydroxycinnamate <=> cis-2-Hydroxycinnamate. cis-beta-D-Glucosyl-2-hydroxycinnamate + H2O <=> cis-2-Hydroxycinnamate + D-Glucose (R04998, EC 3.2.1.21). Catalysed by beta-glucosidase: EGCR1_00620; beta-glucosidase: EGCR1_00720.
  Malonyl-CoA <=> Dodecanoyl-[acyl-carrier protein]. Malonyl-CoA + Acetyl-CoA <=> Dodecanoyl-[acyl-carrier protein] (R11671). Catalysed by 3-oxoacyl-[acyl-carrier protein] reductase: EGCR1_01815, fabG (EGCR1_07845), EGCR1_12970, EGCR1_13255; enoyl-[acyl-carrier protein] reductase I: EGCR1_05190; [acyl-carrier-protein] S-malonyltransferase: fabD.
  Oxaloacetate <=> Phosphoenolpyruvate. ATP + Oxaloacetate <=> ADP + Phosphoenolpyruvate + CO2 (R00341, EC 4.1.1.49). Catalysed by phosphoenolpyruvate carboxykinase (ATP): EGCR1_05475.
  Phosphoenolpyruvate + Glycerone <=> Pyruvate + Glycerone phosphate (R01012, EC 2.7.1.121). Catalysed by phosphoenolpyruvate---glycerone phosphotransferase subunit DhaK: EGCR1_14930, EGCR1_15820, dhaK (EGCR1_17150).
  Pyruvate <=> Phosphoenolpyruvate. ATP + Pyruvate <=> ADP + Phosphoenolpyruvate (R00200, EC 2.7.1.40). Catalysed by pyruvate kinase: pyk (EGCR1_06520).
  Pyruvate <=> Acetyl-CoA. Pyruvate + CoA + NAD+ <=> Acetyl-CoA + CO2 + NADH + H+ (R00209, EC 1.2.1.104). Catalysed by pyruvate dehydrogenase E1 component subunit alpha: pdhA (EGCR1_05890); pyruvate dehydrogenase E1 component subunit beta: EGCR1_05885; dihydrolipoyl dehydrogenase: lpdA; pyruvate dehydrogenase E2 component (dihydrolipoyllysine-residue acetyltransferase): EGCR1_05880, EGCR1_12995, EGCR1_17685.
  Pyruvate <=> Acetyl-CoA. 2 Reduced ferredoxin + Acetyl-CoA + CO2 + 2 H+ <=> 2 Oxidized ferredoxin + Pyruvate + CoA (R01196, EC 1.2.7.1). Catalysed by pyruvate-ferredoxin/flavodoxin oxidoreductase: nifJ (EGCR1_05735), nifJ (EGCR1_06285).
